Cholesterol metabolism in Ruminococcus sp 5 1 39BFAA
Subsystem of AGORA2 Ruminococcus sp 5 1 39BFAA, a genome-scale metabolic model of Ruminococcus sp 5 1 39BFAA, version 2.01. It holds 3 reactions and 2 genes.

reaction | equation | compartment | EC | gene rule | PMID
DMATT: Dimethylallyltranstransferase | Dimethylallyl diphosphate + Isopentenyl diphosphate -> Geranyl diphosphate + Diphosphate | cytosol | 2.5.1.1 | 457412.4.peg.667 | -
GRTT: Geranyltranstransferase | Geranyl diphosphate + Isopentenyl diphosphate -> Farnesyl diphosphate + Diphosphate | cytosol | 2.5.1.10 | 457412.4.peg.667 | -
FRTT: Farnesyltranstransferase | Farnesyl diphosphate + Isopentenyl diphosphate -> 2-trans,6-trans,10-trans-geranylgeranyl diphosphate(3-) + Diphosphate | cytosol | 2.5.1.29 | 457412.4.peg.766 | -